One subsystem of AGORA2 Escherichia coli EC1870, a genome-scale metabolic model of Escherichia coli EC1870, version 2.01: 6 reactions and 5 genes.

1. UDP-apiose:apigenin 7-O-beta-D-glucoside 2-O-beta-D-apiofuranosyltransferase
   Apigenin 7-O-beta-D-glucoside + UDP-apiose <=> Apigenin 7-O-[beta-D-apiosyl-(1->2)-beta-D-glucoside] + H+ + UDP  (cytosol)
   Genes: BE41_RS02010

2. ATP:L-arabinose 1-phosphotransferase
   L-arabinose + ATP <=> ADP + beta-L-Arabinose 1-phosphate  (cytosol)
   Genes: WP_000144081.1 or BE41_RS25260

3. a-galactosidase (melibiose), EC 3.2.1.22
   H2O + Melibiose => D-Galactose + D-glucose  (cytosol)
   Genes: BE41_RS26525

4. a-galactosidase (stachyose), EC 3.2.1.22
   H2O + Stachyose <=> D-Galactose + Raffinose  (cytosol)
   Genes: BE41_RS26525

5. Raffinose galactohydrolase, EC 3.2.1.22
   H2O + Raffinose => D-Galactose + Sucrose  (cytosol)
   Genes: BE41_RS26525

6. Vicianin hydrolase
   Benzaldehyde cyanohydrin + Vicianose <=> H2O + (R)-Vicianin  (cytosol)
   Genes: BE41_RS24105

Subsystem: Plant polysaccharide degradation